Nucleotide salvage pathway in Aggregatibacter aphrophilus ATCC 33389
Subsystem of AGORA2 Aggregatibacter aphrophilus ATCC 33389, a genome-scale metabolic model of Aggregatibacter aphrophilus ATCC 33389, version 2.01. It holds 4 reactions and 7 genes.

reaction | equation | compartment | EC | gene rule | PMID
Adenine Phosphoribosyltransferase | Adenine + 5-Phospho-alpha-D-ribose 1-diphosphate => AMP + Diphosphate | cytosol | 2.4.2.7, 2.4.2.8 | apt or ATCC33389_RS04145 | -
Guanine Phosphoribosyltransferase | Guanine + 5-Phospho-alpha-D-ribose 1-diphosphate => GMP + Diphosphate | cytosol | 2.4.2.22, 2.4.2.7, 2.4.2.8 | ATCC33389_RS08535 or ATCC33389_RS09730 | -
Hypoxanthine Phosphoribosyltransferase (Hypoxanthine) | Hypoxanthine + 5-Phospho-alpha-D-ribose 1-diphosphate => IMP + Diphosphate | cytosol | 2.4.2.8 | ATCC33389_RS08535 | -
uracil phosphoribosyltransferase | 5-Phospho-alpha-D-ribose 1-diphosphate + uracil => Diphosphate + UMP | cytosol | 2.4.2.9 | (ATCC33389_RS07890 or upp or ATCC33389_RS03105) and ATCC33389_RS07890 | -

Genes: apt, ATCC33389_RS04145, ATCC33389_RS08535, ATCC33389_RS09730, ATCC33389_RS07890, upp, ATCC33389_RS03105